Novobiocin biosynthesis in Lactococcus lactis subsp. lactis IO-1
Subsystem of Path2Models BMID000000142629, a genome-scale metabolic model of Lactococcus lactis subsp. lactis IO-1. It holds 2 reactions and 2 genes.
The model assigns no subsystems; reactions are grouped by the KEGG pathway of their KEGG reaction, so a group may be only a fragment of its pathway. Arrows are two-way because the pipeline did not curate directions.

1. L-tyrosine:2-oxoglutarate aminotransferase, EC 2.6.1.1, 2.6.1.5, 2.6.1.57, 2.6.1.9
   2-oxoglutarate + L-tyrosine zwitterion ⇌ 3-(4-hydroxyphenyl)pyruvate + L-glutamate  (intracellular)
   Genes: lilo_1094
   KEGG R00734

2. Prephenate:NAD+ oxidoreductase(decarboxylating), EC 1.3.1.12, 1.3.1.43, 1.3.1.52
   prephenate + NAD(+) ⇌ NADH(2-) + CO(2) + 3-(4-hydroxyphenyl)pyruvate  (intracellular)
   Genes: lilo_1726
   KEGG R01728